A KEGG organism pathway
Organism: Helicobacter pylori 26695 (Prokaryotes > Bacteria > Campylobacterota > Helicobacter) (part 2 of 2)
Genes are placed on KEGG's reference pathway by orthology. The organism may not use every step.

## Further reactions
trans,trans-Farnesyl diphosphate <=> di-trans,poly-cis-Undecaprenyl diphosphate. trans,trans-Farnesyl diphosphate + 8 Isopentenyl diphosphate <=> di-trans,poly-cis-Undecaprenyl diphosphate + 8 Diphosphate (R06447, EC 2.5.1.31). Catalysed by undecaprenyl diphosphate synthase: C694_06305.
trans,trans-Farnesyl diphosphate <=> all-trans-Octaprenyl diphosphate. trans,trans-Farnesyl diphosphate + 5 Isopentenyl diphosphate <=> all-trans-Octaprenyl diphosphate + 5 Diphosphate (R09248, EC 2.5.1.90). Catalysed by octaprenyl-diphosphate synthase: C694_01215.
Acyl-carrier protein + Malonyl-CoA <=> Malonyl-[acyl-carrier protein]. Malonyl-CoA + Acyl-carrier protein <=> CoA + Malonyl-[acyl-carrier protein] (R01626, EC 2.3.1.39). Catalysed by [acyl-carrier-protein] S-malonyltransferase: C694_00440.
Acetyl-CoA <=> Malonyl-CoA. ATP + Acetyl-CoA + HCO3- <=> ADP + Orthophosphate + Malonyl-CoA (R00742, EC 6.4.1.2). Catalysed by acetyl-CoA carboxylase, biotin carboxylase subunit: C694_01880; acetyl-CoA carboxylase carboxyl transferase subunit alpha: C694_02875; acetyl-CoA carboxylase carboxyl transferase subunit beta: C694_04895; acetyl-CoA carboxylase biotin carboxyl carrier protein: C694_01885.
Acetate <=> Acetyl-CoA. ATP + Acetate + CoA <=> AMP + Diphosphate + Acetyl-CoA (R00235, EC 6.2.1.1). Catalysed by acetyl-CoA synthetase: C694_05405.
Malonyl-CoA <=> Dodecanoyl-[acyl-carrier protein]. Malonyl-CoA + Acetyl-CoA <=> Dodecanoyl-[acyl-carrier protein] (R11671). Catalysed by 3-oxoacyl-[acyl-carrier protein] reductase: fabG (C694_02895); enoyl-[acyl-carrier protein] reductase I: C694_00970; [acyl-carrier-protein] S-malonyltransferase: C694_00440.
L-Aspartate <=> Oxaloacetate. L-Aspartate + 2-Oxoglutarate <=> Oxaloacetate + L-Glutamate (R00355, EC 2.6.1.1). Catalysed by aspartate aminotransferase: C694_03475.
Pyruvate <=> Phosphoenolpyruvate. ATP + Pyruvate + H2O <=> AMP + Phosphoenolpyruvate + Orthophosphate (R00199, EC 2.7.9.2). Catalysed by pyruvate, water dikinase: C694_00600.
Pyruvate <=> Acetyl-CoA. 2 Reduced ferredoxin + Acetyl-CoA + CO2 + 2 H+ <=> 2 Oxidized ferredoxin + Pyruvate + CoA (R01196, EC 1.2.7.1, 1.2.7.11). Catalysed by pyruvate ferredoxin oxidoreductase alpha subunit: porA (C694_05725); pyruvate ferredoxin oxidoreductase beta subunit: C694_05730; pyruvate ferredoxin oxidoreductase delta subunit: porD (C694_05720); pyruvate ferredoxin oxidoreductase gamma subunit: C694_05715; 2-oxoglutarate/2-oxoacid ferredoxin oxidoreductase subunit alpha: oorA (C694_03040); 2-oxoglutarate/2-oxoacid ferredoxin oxidoreductase subunit beta: oorB (C694_03045).
4-Coumarate <=> 4-Hydroxystyrene. 4-Coumarate <=> 4-Hydroxystyrene + CO2 (R02952, EC 4.1.1.102). Catalysed by flavin prenyltransferase: C694_07640.
L-Tyrosine <=> 3-(4-Hydroxyphenyl)pyruvate. L-Tyrosine + 2-Oxoglutarate <=> 3-(4-Hydroxyphenyl)pyruvate + L-Glutamate (R00734, EC 2.6.1.1). Catalysed by aspartate aminotransferase: C694_03475.
Dimethylallyl diphosphate <=> tRNA containing 6-isopentenyladenosine. Dimethylallyl diphosphate + tRNA adenine <=> Diphosphate + tRNA containing 6-isopentenyladenosine (R01122, EC 2.5.1.75). Catalysed by tRNA dimethylallyltransferase: miaA (C694_07315).
Dimethylallyl diphosphate <=> 1-Hydroxy-2-methyl-2-butenyl 4-diphosphate. Dimethylallyl diphosphate + 2 Oxidized ferredoxin + H2O <=> 1-Hydroxy-2-methyl-2-butenyl 4-diphosphate + 2 Reduced ferredoxin + 2 H+ (R08210, EC 1.17.7.4). Catalysed by 4-hydroxy-3-methylbut-2-en-1-yl diphosphate reductase: ispH.
Chorismate <=> 3-[(1-Carboxyvinyl)oxy]benzoate. Chorismate <=> 3-[(1-Carboxyvinyl)oxy]benzoate + H2O (R10666, EC 4.2.1.151). Catalysed by chorismate dehydratase: C694_03995.
3-[(1-Carboxyvinyl)oxy]benzoate <=> 6-Amino-6-deoxyfutalosine. S-Adenosyl-L-methionine + 3-[(1-Carboxyvinyl)oxy]benzoate + H2O <=> 6-Amino-6-deoxyfutalosine + L-Methionine + HCO3- (R10667, EC 2.5.1.120). Catalysed by aminodeoxyfutalosine synthase: C694_03380.
6-Amino-6-deoxyfutalosine <=> Dehypoxanthine futalosine. 6-Amino-6-deoxyfutalosine + H2O <=> Dehypoxanthine futalosine + Adenine (R10668, EC 3.2.2.30). Catalysed by adenosylhomocysteine/aminodeoxyfutalosine nucleosidase: C694_00435.
Dehypoxanthine futalosine <=> Cyclic dehypoxanthine futalosine. Dehypoxanthine futalosine + S-Adenosyl-L-methionine <=> Cyclic dehypoxanthine futalosine + 5'-Deoxyadenosine + L-Methionine (R08588, EC 1.21.98.1). Catalysed by cyclic dehypoxanthinyl futalosine synthase: C694_03390.
Cyclic dehypoxanthine futalosine <=> 1,4-Dihydroxy-6-naphthoate. Cyclic dehypoxanthine futalosine <=> 1,4-Dihydroxy-6-naphthoate + Glycerone (R08589, EC 4.1.99.29). Catalysed by 5,8-dihydroxy-2-naphthoate synthase: C694_00760.
6-Amino-6-deoxyfutalosine <=> Futalosine. 6-Amino-6-deoxyfutalosine + H2O <=> Futalosine + Ammonia (R10695, EC 3.5.4.40). Catalysed by aminodeoxyfutalosine deaminase: C694_01350.
2-Oxoglutarate <=> Succinyl-CoA. 2 Reduced ferredoxin + Succinyl-CoA + CO2 + 2 H+ <=> 2 Oxidized ferredoxin + 2-Oxoglutarate + CoA (R01197, EC 1.2.7.11, 1.2.7.3). Catalysed by 2-oxoglutarate/2-oxoacid ferredoxin oxidoreductase subunit alpha: oorA; 2-oxoglutarate/2-oxoacid ferredoxin oxidoreductase subunit beta: oorB; 2-oxoglutarate ferredoxin oxidoreductase subunit delta: oorD (C694_03035); 2-oxoglutarate ferredoxin oxidoreductase subunit gamma: oorC (C694_03050).
Uroporphyrinogen I <=> Coproporphyrinogen I. Uroporphyrinogen I <=> Coproporphyrinogen I + 4 CO2 (R04972, EC 4.1.1.37). Catalysed by uroporphyrinogen decarboxylase: hemE.
Heme <=> Biliverdin-IX-delta. Heme + 3 Reduced acceptor + 3 Oxygen <=> Biliverdin-IX-delta + CO + Fe2+ + 3 Acceptor + 3 H2O (R11816, EC 1.14.99.58). Catalysed by heme oxygenase (biliverdin-IX-beta and delta-forming): C694_01610.
3-Phospho-D-glycerate <=> 3-Phospho-D-glyceroyl phosphate. ATP + 3-Phospho-D-glycerate <=> ADP + 3-Phospho-D-glyceroyl phosphate (R01512, EC 2.7.2.3). Catalysed by phosphoglycerate kinase: pgk (C694_06940).
3-Phospho-D-glycerate <=> 3-Phosphonooxypyruvate. 3-Phospho-D-glycerate + NAD+ <=> 3-Phosphonooxypyruvate + NADH + H+ (R01513, EC 1.1.1.95). Catalysed by D-3-phosphoglycerate dehydrogenase / 2-oxoglutarate reductase: C694_02015.
L-Serine <=> Pyruvate. L-Serine <=> Pyruvate + Ammonia (R00220, EC 4.3.1.17). Catalysed by L-serine dehydratase: C694_00650.
L-Serine <=> O-Phospho-L-serine. O-Phospho-L-serine + H2O <=> L-Serine + Orthophosphate (R00582, EC 3.1.3.3). Catalysed by phosphoserine phosphatase: C694_03370.
L-Cystathionine <=> L-Homocysteine. L-Cystathionine + H2O <=> L-Homocysteine + Ammonia + Pyruvate (R01286, EC 4.4.1.13). Catalysed by cysteine-S-conjugate beta-lyase: C694_00525.
2-Oxo-5-methylthiopentanoic acid <=> Homomethionine. 2-Oxo-5-methylthiopentanoic acid + L-Amino acid <=> Homomethionine + 2-Oxo acid (R08622, EC 2.6.1.-). Catalysed by branched-chain amino acid aminotransferase: C694_07600.
2-Phospho-D-glycerate <=> Phosphoenolpyruvate. 2-Phospho-D-glycerate <=> Phosphoenolpyruvate + H2O (R00658, EC 4.2.1.11). Catalysed by enolase 1/2/3: eno (C694_00770).
2-Phospho-D-glycerate <=> 3-Phospho-D-glycerate (R01518, EC 5.4.2.12). Catalysed by 2,3-bisphosphoglycerate-independent phosphoglycerate mutase: C694_05010.
Ammonia <=> L-Glutamine. L-Glutamine + H2O <=> L-Glutamate + Ammonia (R00256, EC 6.3.5.5). Catalysed by carbamoyl-phosphate synthase large subunit: carB; carbamoyl-phosphate synthase small subunit: C694_06385.
L-Proline <=> (S)-1-Pyrroline-5-carboxylate. L-Proline + NAD+ <=> (S)-1-Pyrroline-5-carboxylate + NADH + H+ (R01248, EC 1.5.1.2). Catalysed by pyrroline-5-carboxylate reductase: C694_05980.
L-Proline <=> (S)-1-Pyrroline-5-carboxylate. L-Proline + NADP+ <=> (S)-1-Pyrroline-5-carboxylate + NADPH + H+ (R01251, EC 1.5.1.2). Catalysed by pyrroline-5-carboxylate reductase: C694_05980.
L-Proline <=> (S)-1-Pyrroline-5-carboxylate. L-Proline + Quinone <=> (S)-1-Pyrroline-5-carboxylate + Hydroquinone (R01253, EC 1.5.5.2). Catalysed by RHH-type transcriptional regulator, proline utilization regulon repressor / proline dehydrogenase / delta 1-pyrroline-5-carboxylate dehydrogenase: C694_00265.
Phosphatidate <=> CDP-diacylglycerol. CDP-diacylglycerol + H2O <=> CMP + Phosphatidate (R01797, EC 3.6.1.26). Catalysed by CDP-diacylglycerol pyrophosphatase: C694_04460.
CDP-diacylglycerol <=> Phosphatidylserine. CDP-diacylglycerol + L-Serine <=> CMP + Phosphatidylserine (R01800, EC 2.7.8.8). Catalysed by CDP-diacylglycerol---serine O-phosphatidyltransferase: C694_05535.
Phosphatidylserine <=> Phosphatidylethanolamine. Phosphatidylserine <=> Phosphatidylethanolamine + CO2 (R02055, EC 4.1.1.65). Catalysed by phosphatidylserine decarboxylase: C694_07005.
Phosphatidate <=> CDP-diacylglycerol. CTP + Phosphatidate <=> Diphosphate + CDP-diacylglycerol (R01799, EC 2.7.7.41). Catalysed by phosphatidate cytidylyltransferase: C694_01085.
Phosphatidate <=> 1-Acyl-sn-glycerol 3-phosphate. Phosphatidate + CoA <=> 1-Acyl-sn-glycerol 3-phosphate + Acyl-CoA (R02241, EC 2.3.1.51). Catalysed by 1-acyl-sn-glycerol-3-phosphate acyltransferase: C694_06955.
1,2-Diacyl-sn-glycerol <=> Phosphatidate. ATP + 1,2-Diacyl-sn-glycerol <=> ADP + Phosphatidate (R02240, EC 2.7.1.107). Catalysed by diacylglycerol kinase (ATP): C694_03610.
Phosphatidylcholine <=> (9Z,12Z,15Z)-Octadecatrienoic acid. Phosphatidylcholine + H2O <=> 1-Acyl-sn-glycero-3-phosphocholine + (9Z,12Z,15Z)-Octadecatrienoic acid (R07859, EC 3.1.1.4). Catalysed by phospholipase A1/A2: C694_02565.
Phosphatidylcholine <=> (9Z,12Z,15Z)-Octadecatrienoic acid. Phosphatidylcholine + H2O <=> 2-Acyl-sn-glycero-3-phosphocholine + (9Z,12Z,15Z)-Octadecatrienoic acid (R07860, EC 3.1.1.32). Catalysed by phospholipase A1/A2: C694_02565.
ADP <=> ATP. ATP + NDP <=> ADP + Nucleoside triphosphate (R00331, EC 2.7.4.6). Catalysed by nucleoside-diphosphate kinase: ndk (C694_00985).
S-Adenosylmethioninamine + Putrescine <=> Spermidine. S-Adenosylmethioninamine + Putrescine <=> 5'-Methylthioadenosine + Spermidine (R01920, EC 2.5.1.16). Catalysed by spermidine synthase: speE (C694_04265).
sn-Glycerol 3-phosphate <=> Glycerone phosphate. sn-Glycerol 3-phosphate + NAD+ <=> Glycerone phosphate + NADH + H+ (R00842, EC 1.1.1.94). Catalysed by glycerol-3-phosphate dehydrogenase (NAD(P)+): gpsA (C694_04950).
sn-Glycerol 3-phosphate <=> Glycerone phosphate. sn-Glycerol 3-phosphate + NADP+ <=> Glycerone phosphate + NADPH + H+ (R00844, EC 1.1.1.94). Catalysed by glycerol-3-phosphate dehydrogenase (NAD(P)+): gpsA.
sn-Glycerol 3-phosphate <=> 1-Acyl-sn-glycerol 3-phosphate. Acyl phosphate + sn-Glycerol 3-phosphate <=> 1-Acyl-sn-glycerol 3-phosphate + Orthophosphate (R12241, EC 2.3.1.275). Catalysed by acyl phosphate:glycerol-3-phosphate acyltransferase: C694_07815.
D-Ribulose 5-phosphate <=> D-Xylulose 5-phosphate (R01529, EC 5.1.3.1). Catalysed by ribulose-phosphate 3-epimerase: C694_07155.
2-Polyprenyl-6-methoxy-1,4-benzoquinone <=> 2-Polyprenyl-3-methyl-6-methoxy-1,4-benzoquinone. 2-Polyprenyl-6-methoxy-1,4-benzoquinone + S-Adenosyl-L-methionine <=> 2-Polyprenyl-3-methyl-6-methoxy-1,4-benzoquinone + S-Adenosyl-L-homocysteine (R08774). Catalysed by demethylmenaquinone methyltransferase / 2-methoxy-6-polyprenyl-1,4-benzoquinol methylase: ubiE.
D-Fructose 1,6-bisphosphate <=> Glycerone phosphate + D-Glyceraldehyde 3-phosphate (R01068, EC 4.1.2.13). Catalysed by fructose-bisphosphate aldolase, class II: C694_00875.
D-Glyceraldehyde 3-phosphate <=> Glycerone phosphate (R01015, EC 5.3.1.1). Catalysed by triosephosphate isomerase (TIM): tpiA (C694_00965).
D-Glyceraldehyde 3-phosphate <=> 3-Phospho-D-glyceroyl phosphate. D-Glyceraldehyde 3-phosphate + Orthophosphate + NAD+ <=> 3-Phospho-D-glyceroyl phosphate + NADH + H+ (R01061, EC 1.2.1.12). Catalysed by glyceraldehyde 3-phosphate dehydrogenase (phosphorylating): C694_04740, C694_06945.
D-Glyceraldehyde 3-phosphate + D-Fructose 6-phosphate <=> D-Erythrose 4-phosphate + D-Xylulose 5-phosphate. D-Fructose 6-phosphate + D-Glyceraldehyde 3-phosphate <=> D-Erythrose 4-phosphate + D-Xylulose 5-phosphate (R01067, EC 2.2.1.1). Catalysed by transketolase: C694_05620.
D-Glyceraldehyde 3-phosphate + Sedoheptulose 7-phosphate <=> D-Xylulose 5-phosphate + D-Ribose 5-phosphate. Sedoheptulose 7-phosphate + D-Glyceraldehyde 3-phosphate <=> D-Ribose 5-phosphate + D-Xylulose 5-phosphate (R01641, EC 2.2.1.1). Catalysed by transketolase: C694_05620.
D-Ribose 5-phosphate <=> 5-Phospho-alpha-D-ribose 1-diphosphate. ATP + D-Ribose 5-phosphate <=> AMP + 5-Phospho-alpha-D-ribose 1-diphosphate (R01049, EC 2.7.6.1). Catalysed by ribose-phosphate pyrophosphokinase: C694_03815.
D-Ribose 5-phosphate <=> D-Ribulose 5-phosphate (R01056, EC 5.3.1.6). Catalysed by ribose 5-phosphate isomerase B: C694_02960.
D-Glyceraldehyde 3-phosphate + Sedoheptulose 7-phosphate <=> D-Erythrose 4-phosphate + D-Fructose 6-phosphate. Sedoheptulose 7-phosphate + D-Glyceraldehyde 3-phosphate <=> D-Erythrose 4-phosphate + D-Fructose 6-phosphate (R08575, EC 2.2.1.2). Catalysed by transaldolase: C694_07745.
D-Fructose 6-phosphate <=> D-Fructose 1,6-bisphosphate. D-Fructose 1,6-bisphosphate + H2O <=> D-Fructose 6-phosphate + Orthophosphate (R00762, EC 3.1.3.11). Catalysed by fructose-1,6-bisphosphatase I: C694_07150.
Indole <=> L-Tryptophan. L-Serine + Indole <=> L-Tryptophan + H2O (R00674, EC 4.2.1.20). Catalysed by tryptophan synthase alpha chain: trpA; tryptophan synthase beta chain: C694_06605.
L-Arginine <=> Urea + L-Ornithine. L-Arginine + H2O <=> L-Ornithine + Urea (R00551, EC 3.5.3.1). Catalysed by arginase: C694_07230.
L-Arginine <=> Agmatine. L-Arginine <=> Agmatine + CO2 (R00566, EC 4.1.1.19). Catalysed by arginine decarboxylase: C694_02150.
Agmatine <=> N-Carbamoylputrescine. Agmatine + H2O <=> N-Carbamoylputrescine + Ammonia (R01416, EC 3.5.3.12). Catalysed by agmatine deiminase: C694_00225.
Agmatine <=> N1-[(S)-3-amino-3-carboxypropyl]agmatine. N1-[(S)-3-amino-3-carboxypropyl]agmatine + NADP+ + H2O <=> Agmatine + L-Aspartate 4-semialdehyde + NADPH + H+ (R13291, EC 1.5.1.55). Catalysed by carboxyaminopropylagmatine dehydrogenase: C694_07805.
N1-[(S)-3-amino-3-carboxypropyl]agmatine <=> N1-(3-Aminopropyl)agmatine. N1-[(S)-3-amino-3-carboxypropyl]agmatine <=> N1-(3-Aminopropyl)agmatine + CO2 (R13284, EC 4.1.1.127). Catalysed by carboxyaminopropylagmatine decarboxylase: C694_00095.
Prephenate <=> 3-(4-Hydroxyphenyl)pyruvate. Prephenate + NAD+ <=> 3-(4-Hydroxyphenyl)pyruvate + CO2 + NADH + H+ (R01728, EC 1.3.1.12). Catalysed by prephenate dehydrogenase: C694_07125.
Isocitrate <=> Oxalosuccinate. Isocitrate + NADP+ <=> Oxalosuccinate + NADPH + H+ (R01899, EC 1.1.1.42). Catalysed by isocitrate dehydrogenase: C694_00125.
Oxalosuccinate <=> 2-Oxoglutarate. Oxalosuccinate <=> 2-Oxoglutarate + CO2 (R00268, EC 1.1.1.42). Catalysed by isocitrate dehydrogenase: C694_00125.
(S)-Malate <=> Oxaloacetate. (S)-Malate + Quinone <=> Oxaloacetate + Hydroquinone (R00361, EC 1.1.5.4). Catalysed by malate dehydrogenase (quinone): C694_00420.
(S)-Malate <=> Fumarate. (S)-Malate <=> Fumarate + H2O (R01082, EC 4.2.1.2). Catalysed by fumarate hydratase, class II: fumC (C694_06840).
D-Glucose 1-phosphate <=> alpha-D-Glucose 6-phosphate (R00959, EC 5.4.2.2). Catalysed by phosphomannomutase / phosphoglucomutase: C694_06590.
alpha-D-Glucose 6-phosphate <=> beta-D-Glucose 6-phosphate (R02739, EC 5.3.1.9). Catalysed by glucose-6-phosphate isomerase: pgi (C694_06020).
beta-D-Glucose 6-phosphate <=> D-Glucono-1,5-lactone 6-phosphate. beta-D-Glucose 6-phosphate + NADP+ <=> D-Glucono-1,5-lactone 6-phosphate + NADPH + H+ (R02736, EC 1.1.1.363, 1.1.1.49). Catalysed by glucose-6-phosphate 1-dehydrogenase: C694_05680.
D-Glucono-1,5-lactone 6-phosphate <=> 6-Phospho-D-gluconate. D-Glucono-1,5-lactone 6-phosphate + H2O <=> 6-Phospho-D-gluconate (R02035, EC 3.1.1.31). Catalysed by 6-phosphogluconolactonase: C694_05685.
beta-D-Glucose 6-phosphate <=> D-Glucono-1,5-lactone 6-phosphate. beta-D-Glucose 6-phosphate + NAD+ <=> D-Glucono-1,5-lactone 6-phosphate + NADH + H+ (R10907, EC 1.1.1.363). Catalysed by glucose-6-phosphate 1-dehydrogenase: C694_05680.
alpha-D-Glucose 6-phosphate <=> beta-D-Fructose 6-phosphate (R02740, EC 5.3.1.9). Catalysed by glucose-6-phosphate isomerase: pgi.
alpha-D-Glucose 6-phosphate <=> D-Fructose 6-phosphate (R13199, EC 5.3.1.9). Catalysed by glucose-6-phosphate isomerase: pgi.
D-Glucose 1-phosphate <=> D-Glucose 6-phosphate (R08639, EC 5.4.2.2). Catalysed by phosphomannomutase / phosphoglucomutase: C694_06590.
D-Glucose 6-phosphate <=> D-Glucose. ATP + D-Glucose <=> ADP + D-Glucose 6-phosphate (R00299, EC 2.7.1.2). Catalysed by glucokinase: glk (C694_05690).
D-Glucose 6-phosphate <=> D-Fructose 6-phosphate (R00771, EC 5.3.1.9). Catalysed by glucose-6-phosphate isomerase: pgi.
Succinate <=> Fumarate. Quinone + Succinate <=> Hydroquinone + Fumarate (R02164, EC 1.3.5.1). Catalysed by succinate dehydrogenase flavoprotein subunit: C694_00955; succinate dehydrogenase iron-sulfur subunit: frdB (C694_00950); succinate dehydrogenase subunit C: C694_00960.
Fe-coproporphyrin III <=> Coproporphyrin III. Fe-coproporphyrin III + 2 H+ <=> Coproporphyrin III + Fe2+ (R11329, EC 4.99.1.9). Catalysed by protoporphyrin/coproporphyrin ferrochelatase: hemH.
Aminofructose 6-phosphate <=> Iminoerythrose 4-phosphate. Aminofructose 6-phosphate + D-Ribose 5-phosphate <=> Iminoerythrose 4-phosphate + Sedoheptulose 7-phosphate (R06590, EC 2.2.1.1). Catalysed by transketolase: C694_05620.
AMP <=> ADP. ATP + AMP <=> 2 ADP (R00127, EC 2.7.4.3). Catalysed by adenylate kinase: adk (C694_03195).
IMP <=> Xanthosine 5'-phosphate. IMP + NAD+ + H2O <=> Xanthosine 5'-phosphate + NADH + H+ (R01130, EC 1.1.1.205). Catalysed by IMP dehydrogenase: C694_04250.
Xanthosine 5'-phosphate <=> Xanthine. Xanthosine 5'-phosphate + Diphosphate <=> Xanthine + 5-Phospho-alpha-D-ribose 1-diphosphate (R02142, EC 2.4.2.22). Catalysed by xanthine phosphoribosyltransferase: C694_03775.
Xanthosine 5'-phosphate <=> Xanthosine. Xanthosine 5'-phosphate + H2O <=> Xanthosine + Orthophosphate (R02719, EC 3.1.3.5). Catalysed by 5'/3'-nucleotidase: surE (C694_04785).
Xanthosine <=> Xanthine. Xanthosine + Orthophosphate <=> Xanthine + alpha-D-Ribose 1-phosphate (R02297, EC 2.4.2.1). Catalysed by purine-nucleoside phosphorylase: C694_06090.
L-Asparagine <=> L-Aspartate. L-Asparagine + H2O <=> L-Aspartate + Ammonia (R00485, EC 3.5.1.1). Catalysed by L-asparaginase: C694_03720.
Ethanol <=> Acetaldehyde. Ethanol + NADP+ <=> Acetaldehyde + NADPH + H+ (R00746, EC 1.1.1.2). Catalysed by alcohol dehydrogenase (NADP+): C694_05695.
L-Leucine <=> 4-Methyl-2-oxopentanoate. L-Leucine + 2-Oxoglutarate <=> 4-Methyl-2-oxopentanoate + L-Glutamate (R01090, EC 2.6.1.42). Catalysed by branched-chain amino acid aminotransferase: C694_07600.
beta-D-Glucose <=> beta-D-Glucose 6-phosphate. ATP + beta-D-Glucose <=> ADP + beta-D-Glucose 6-phosphate (R01600, EC 2.7.1.2). Catalysed by glucokinase: glk.
Apo-[acyl-carrier protein] <=> Acyl-carrier protein. CoA + Apo-[acyl-carrier protein] <=> Adenosine 3',5'-bisphosphate + Acyl-carrier protein (R01625, EC 2.7.8.7). Catalysed by holo-[acyl-carrier protein] synthase: acpS (C694_04140).
alpha-D-Glucose <=> alpha-D-Glucose 6-phosphate. ATP + alpha-D-Glucose <=> ADP + alpha-D-Glucose 6-phosphate (R01786, EC 2.7.1.2). Catalysed by glucokinase: glk.
5-Phosphoribosylamine <=> 5'-Phosphoribosylglycinamide. ATP + 5-Phosphoribosylamine + Glycine <=> ADP + Orthophosphate + 5'-Phosphoribosylglycinamide (R04144, EC 6.3.4.13). Catalysed by phosphoribosylamine---glycine ligase: C694_06295.
1-(5'-Phosphoribosyl)-5-amino-4-(N-succinocarboxamide)-imidazole <=> 1-(5'-Phosphoribosyl)-5-amino-4-imidazolecarboxamide. 1-(5'-Phosphoribosyl)-5-amino-4-(N-succinocarboxamide)-imidazole <=> Fumarate + 1-(5'-Phosphoribosyl)-5-amino-4-imidazolecarboxamide (R04559, EC 4.3.2.2). Catalysed by adenylosuccinate lyase: C694_05735.
2-Octaprenyl-6-methoxy-1,4-benzoquinone <=> 2-Octaprenyl-3-methyl-6-methoxy-1,4-benzoquinone. 2-Octaprenyl-6-methoxy-1,4-benzoquinone + S-Adenosyl-L-methionine <=> 2-Octaprenyl-3-methyl-6-methoxy-1,4-benzoquinone + S-Adenosyl-L-homocysteine (R04990). Catalysed by demethylmenaquinone methyltransferase / 2-methoxy-6-polyprenyl-1,4-benzoquinol methylase: ubiE.
UDP-glucose <=> D-Glucose 1-phosphate. UTP + D-Glucose 1-phosphate <=> Diphosphate + UDP-glucose (R00289, EC 2.7.7.9). Catalysed by UTP--glucose-1-phosphate uridylyltransferase: C694_03340.

## Other genes on the map
C694_01000: phosphate acyltransferase [K03621; EC 2.3.1.274]
C694_03895: beta-alanine synthetase-like protein [K12251; EC 3.5.1.53]

This pathway is Biosynthesis of secondary metabolites - Helicobacter pylori 26695.
KEGG pathway heo01110

## Modules complete in this genome
Cysteine biosynthesis, serine => cysteine (M00021)
Shikimate pathway, phosphoenolpyruvate + erythrose-4P => chorismate (M00022)
Tryptophan biosynthesis, chorismate => tryptophan (M00023)
Threonine biosynthesis, aspartate => homoserine => threonine (M00018)
Heme biosynthesis, plants and bacteria, glutamate => heme (M00121)
